One subsystem of Path2Models BMID000000141568, a genome-scale metabolic model of Gluconacetobacter diazotrophicus (strain ATCC 49037 / DSM 5601 / PAl5): 67 reactions and 71 genes.
The model assigns no subsystems; reactions are grouped by the KEGG pathway of their KEGG reaction, so a group may be only a fragment of its pathway. Arrows are two-way because the pipeline did not curate directions.

- UDP + ADP ⇌ ATP + UMP(2-) in the intracellular. ATP:UMP phosphotransferase (EC 2.7.4.14, 2.7.4.22, 2.7.4.25, 2.7.4.4), encoded by GDI_2151 or GDI_3461 or MetaCyc_GJPS_2190_MONOMER or MetaCyc_GJPS_3520_MONOMER.
- uracil + 5-phosphoribosyl diphosphate ⇌ diphosphate(3-) + UMP(2-) in the intracellular. UMP:diphosphate phospho-alpha-D-ribosyltransferase (EC 2.4.2.9), encoded by GDI_3345 or MetaCyc_GJPS_3404_MONOMER.
- orotate + 5-phosphoribosyl diphosphate ⇌ diphosphate(3-) + orotidine 5'-phosphate(3-) in the intracellular. Orotidine-5'-phosphate:diphosphate phospho-alpha-D-ribosyl-transferase (EC 2.4.2.10), encoded by GDI_1828 or MetaCyc_GJPS_1862_MONOMER.
- H(+) + orotidine 5'-phosphate(3-) ⇌ CO(2) + UMP(2-) in the intracellular. orotidine-5'-phosphate carboxy-lyase (UMP-forming) (EC 4.1.1.23), encoded by GDI_1329 or MetaCyc_GJPS_1352_MONOMER.
- 2 H(+) + H2O + N-carbamoyl-beta-alaninate ⇌ CO(2) + beta-alanine zwitterion + NH4(+) in the intracellular. N-Carbamoyl-beta-alanine amidohydrolase (EC 3.5.1.6), no gene assigned.
- H(+) + H2O + CTP(3-) ⇌ UTP (3-) + NH4(+) in the intracellular. CTP aminohydrolase (EC 3.5.4.13), encoded by GDI_1443.
- 2 H(+) + CTP(3-) + ADP + phosphate ⇌ UTP (3-) + NH4(+) + ATP in the intracellular. UTP:ammonia ligase (ADP-forming) (EC 6.3.4.2), encoded by GDI_1930.
- H(+) + H2O + cytidine ⇌ NH4(+) + uridine in the intracellular. Cytidine aminohydrolase (EC 3.5.4.5), encoded by GDI_2974 or MetaCyc_GJPS_1324_MONOMER or MetaCyc_GJPS_1449_MONOMER or MetaCyc_GJPS_3021_MONOMER.
- H(+) + H2O + cytosine ⇌ NH4(+) + uracil in the intracellular. Cytosine aminohydrolase (EC 3.5.4.1), encoded by GDI_3632.
- H(+) + H2O + dCTP(3-) ⇌ NH4(+) + dUTP(3-) in the intracellular. dCTP aminohydrolase (EC 3.5.4.13, 3.5.4.14), encoded by GDI_1443 or MetaCyc_GJPS_1467_MONOMER.
- H(+) + ATP + dUDP ⇌ dUTP(3-) + ADP in the intracellular. ATP:dUDP phosphotransferase (EC 2.7.4.6), encoded by GDI_2014 or MetaCyc_GJPS_2051_MONOMER.
- H2O + dUTP(3-) ⇌ H(+) + diphosphate(3-) + dUMP in the intracellular. dUTP nucleotidohydrolase (EC 3.6.1.19, 3.6.1.23), encoded by GDI_1377 or MetaCyc_GJPS_1800_MONOMER.
- H(+) + (6R)-5,10-methylenetetrahydrofolate + dUMP + NADPH ⇌ dTMP + NADP(+) + (6S)-5,6,7,8-tetrahydrofolate in the intracellular. 5,10-methylenetetrahydrofolate,NADPH:dUMP C-methyltransferase (EC 2.1.1.148), encoded by GDI_0868 or MetaCyc_GJPS_879_MONOMER.
- dTDP + ADP ⇌ dTMP + ATP in the intracellular. ATP:dTMP phosphotransferase (EC 2.7.4.12, 2.7.4.9), encoded by GDI_1798 or MetaCyc_GJPS_1832_MONOMER.
- H2O + dTMP ⇌ thymidine + phosphate in the intracellular. Thymidylate 5'-phosphohydrolase (EC 3.1.3.35, 3.1.3.5), encoded by GDI_1984.
- H(+) + dTMP + ADP ⇌ ATP + thymidine in the intracellular. ATP:thymidine 5'-phosphotransferase (EC 2.7.1.21), no gene assigned.
- thymidine + phosphate ⇌ thymine + 2-deoxy-alpha-D-ribose 1-phosphate(2-) in the intracellular. thymidine:phosphate deoxy-alpha-D-ribosyltransferase (EC 2.4.2.2, 2.4.2.4), no gene assigned.
- H(+) + H2O + 5-methylcytosine ⇌ NH4(+) + thymine in the intracellular. 5-Methylcytosine aminohydrolase (EC 3.5.4.1), encoded by GDI_3632.
- H(+) + H2O + 2'-deoxycytidine ⇌ NH4(+) + 2'-deoxyuridine in the intracellular. Deoxycytidine aminohydrolase (EC 3.5.4.14, 3.5.4.5), encoded by GDI_2974.
- H(+) + thymine + NADPH ⇌ NADP(+) + 5,6-dihydrothymine in the intracellular. 5,6-Dihydrothymine:NADP+ oxidoreductase (EC 1.3.1.2), encoded by MetaCyc_GJPS_1527_MONOMER.
- H2O + 5,6-dihydrothymine ⇌ H(+) + 3-ureido-isobutyrate in the intracellular. 5,6-Dihydrothymine amidohydrolase (EC 3.5.2.2), encoded by GDI_2004 or GDI_2717 or MetaCyc_GJPS_2758_MONOMER.
- H(+) + NADH(2-) + thymine ⇌ 5,6-dihydrothymine + NAD(+) in the intracellular. 5,6-Dihydrothymine:NAD+ oxidoreductase (EC 1.3.1.1), encoded by MetaCyc_GJPS_1527_MONOMER.
- H(+) + NADH(2-) + orotate ⇌ (S)-dihydroorotate + NAD(+) in the intracellular. (S)-dihydroorotate:NAD+ oxidoreductase (EC 1.3.1.14, 1.3.3.2, 1.3.99.11), encoded by GDI_0862 or MetaCyc_GJPS_873_MONOMER.
- H2O + (S)-dihydroorotate ⇌ H(+) + N-carbamoyl-L-aspartate(2-) in the intracellular. (S)-dihydroorotate amidohydrolase (EC 3.5.2.3), encoded by GDI_0048 or GDI_3263 or MetaCyc_GJPS_48_MONOMER or MetaCyc_GJPS_3322_MONOMER.
- H(+) + N-carbamoyl-L-aspartate(2-) + phosphate ⇌ carbamoyl phosphate(2-) + L-aspartate(1-) in the intracellular. carbamoyl-phosphate:L-aspartate carbamoyltransferase (EC 2.1.3.2), encoded by GDI_0049 or MetaCyc_GJPS_49_MONOMER.
- H2O + 2 ATP + L-glutamine zwitterion + bicarbonate ⇌ 2 H(+) + carbamoyl phosphate(2-) + 2 ADP + L-glutamate + phosphate in the intracellular. hydrogen-carbonate:L-glutamine amido-ligase (ADP-forming, carbamate-phosphorylating) (EC 6.3.5.5), encoded by GDI_3338 or GDI_3339 or MetaCyc_GJPS_3397_MONOMER or MetaCyc_GJPS_3398_MONOMER.
- 2 H(+) + CTP(3-) + ADP + L-glutamate + phosphate ⇌ UTP (3-) + H2O + ATP + L-glutamine zwitterion in the intracellular. UTP:L-glutamine amido-ligase (ADP-forming) (EC 6.3.4.2), encoded by GDI_1930 or MetaCyc_GJPS_1967_MONOMER.
- diphosphate(3-) + A 3'-phosphopolynucleotide ⇌ UTP (3-) + A 3'-phosphopolynucleotide in the intracellular. UTP:RNA uridylyltransferase (EC 2.7.7.48, 2.7.7.52, 2.7.7.6), encoded by GDI_2157 or GDI_3380 or GDI_3409 or GDI_3410.
- UDP + A 3'-phosphopolynucleotide ⇌ A 3'-phosphopolynucleotide + phosphate in the intracellular. polyribonucleotide:phosphate uridylyltransferase (EC 2.7.7.8), encoded by GDI_1371.
- A 3'-phosphopolynucleotide + CTP(3-) ⇌ diphosphate(3-) + A 3'-phosphopolynucleotide in the intracellular. CTP:RNA cytidylyltransferase (DNA-directed) (EC 2.7.7.48, 2.7.7.6), encoded by GDI_2157 or GDI_3380 or GDI_3409 or GDI_3410.
- CDP + A 3'-phosphopolynucleotide ⇌ A 3'-phosphopolynucleotide + phosphate in the intracellular. polyribonucleotide:phosphate cytidylyltransferase (EC 2.7.7.8), encoded by GDI_1371.
- diphosphate(3-) + DNA ⇌ dCTP(3-) + DNA in the intracellular. Deoxycytidine triphosphate:DNA deoxynucleotidyltransferase (DNA-directed) (EC 2.7.7.7), encoded by GDI_1772 or GDI_1799 or GDI_2395 or GDI_2964 or GDI_3021 or GDI_3318 or GDI_3468 or GDI_3537.
- H(+) + ATP + dCDP ⇌ dCTP(3-) + ADP in the intracellular. ATP:dCDP phosphotransferase (EC 2.7.4.6), encoded by GDI_2014 or MetaCyc_GJPS_2051_MONOMER.
- diphosphate(3-) + DNA ⇌ dTTP(3-) + DNA in the intracellular. deoxythymidine triphosphate:DNA deoxynucleotidyltransferase (DNA-directed) (EC 2.7.7.7), encoded by GDI_1772 or GDI_1799 or GDI_2395 or GDI_2964 or GDI_3021 or GDI_3318 or GDI_3468 or GDI_3537.
- H(+) + dTDP + ATP ⇌ dTTP(3-) + ADP in the intracellular. ATP:dTDP phosphotransferase (EC 2.7.4.6), encoded by GDI_2014.
- H(+) + diphosphate(3-) + UMP(2-) ⇌ UTP (3-) + H2O in the intracellular. Uridine triphosphate pyrophosphohydrolase (EC 3.1.3.31, 3.1.4.1, 3.6.1.19, 3.6.1.23, 3.6.1.8, 3.6.1.9), encoded by GDI_2259 or GDI_1377.
- H(+) + UDP + ATP ⇌ UTP (3-) + ADP in the intracellular. ATP:UDP phosphotransferase (EC 2.7.4.6), encoded by GDI_2014 or MetaCyc_GJPS_2051_MONOMER.
- H(+) + H(+) + UDP + phosphate ⇌ UTP (3-) + H2O in the intracellular. UTP phosphohydrolase (EC 3.1.3.31, 3.1.3.8, 3.6.1.15, 3.6.1.28, 3.6.1.3, 3.6.1.39, 3.6.1.5, 3.6.1.6, 3.6.1.9, 3.6.3.44, 3.6.4.1, 3.6.4.12, 3.6.4.13, 3.6.4.2, 3.6.4.8, 3.6.4.9), no gene assigned.
- H2O + CTP(3-) ⇌ H(+) + diphosphate(3-) + CMP in the intracellular. CTP diphosphohydrolase (diphosphate-forming) (EC 3.6.1.-, 3.6.1.19, 3.6.1.8), encoded by GDI_2259.
- orotate + succinate(2-) ⇌ (S)-dihydroorotate + fumarate(2-) in the intracellular. (S)-dihydroorotate:fumarate oxidoreductase (EC 1.3.98.1), encoded by GDI_0862 or MetaCyc_GJPS_873_MONOMER.
- orotate + a quinol ⇌ a quinone + (S)-dihydroorotate in the intracellular. (S)-dihydroorotate:quinone oxidoreductase (EC 1.3.5.2), encoded by GDI_0862.
- H(+) + NADH(2-) + uracil ⇌ 5,6-dihydrouracil + NAD(+) in the intracellular. 5,6-Dihydrouracil:NAD+ oxidoreductase (EC 1.3.1.1), encoded by MetaCyc_GJPS_1527_MONOMER.
- H2O + 5,6-dihydrouracil ⇌ H(+) + N-carbamoyl-beta-alaninate in the intracellular. 5,6-Dihydrouracil amidohydrolase (EC 3.5.2.2), encoded by GDI_2004 or GDI_2717 or MetaCyc_GJPS_2758_MONOMER.
- H(+) + uracil + NADPH ⇌ NADP(+) + 5,6-dihydrouracil in the intracellular. 5,6-Dihydrouracil:NADP+ oxidoreductase (EC 1.3.1.1, 1.3.1.2), no gene assigned.
- H(+) + thioredoxin disulfide + NADPH ⇌ thioredoxin + NADP(+) in the intracellular. NADPH:oxidized-thioredoxin oxidoreductase (EC 1.6.4.5, 1.8.1.9), encoded by GDI_0711 or GDI_3155 or MetaCyc_GJPS_721_MONOMER or MetaCyc_GJPS_3209_MONOMER.
- H(+) + 3-oxopropanoate + NADPH ⇌ NADP(+) + 3-hydroxypropanoate in the intracellular. 3-hydroxypropionate:NADP+ oxidoreductase (EC 1.1.1.-, 1.1.1.298), encoded by GDI_3485 or GDI_1393.
- thioredoxin + UDP ⇌ thioredoxin disulfide + H2O + dUDP in the intracellular. 2'-Deoxyuridine 5'-diphosphate:oxidized-thioredoxin 2'-oxidoreductase (EC 1.17.4.1), encoded by GDI_1823 or GDI_1824.
- dUDP + ADP ⇌ dUMP + ATP in the intracellular. ATP:dUMP phosphotransferase (EC 2.7.4.14, 2.7.4.22, 2.7.4.25, 2.7.4.4, 2.7.4.9, 2.7.4.-), encoded by GDI_1798.
- (6R)-5,10-methylenetetrahydrofolate + dUMP ⇌ dTMP + dihydrofolate(2-) in the intracellular. 5,10-Methylenetetrahydrofolate:dUMP C-methyltransferase (EC 2.1.1.45), no gene assigned.
- thioredoxin + CDP ⇌ thioredoxin disulfide + H2O + dCDP in the intracellular. 2'-Deoxycytidine diphosphate:oxidized-thioredoxin 2'-oxidoreductase (EC 1.17.4.1), encoded by GDI_1823 or GDI_1824 or MetaCyc_GJPS_1857_MONOMER or MetaCyc_GJPS_1858_MONOMER.
- dCDP + ADP ⇌ dCMP(2-) + ATP in the intracellular. ATP:dCMP phosphotransferase (EC 2.7.4.14, 2.7.4.25, 2.7.4.-), encoded by GDI_3461 or MetaCyc_GJPS_3520_MONOMER.
- H2O + dCMP(2-) ⇌ 2'-deoxycytidine + phosphate in the intracellular. 2'-Deoxycytidine 5'-monophosphate phosphohydrolase (EC 3.1.3.-, 3.1.3.5), encoded by GDI_1984.
- H2O + dCDP ⇌ H(+) + dCMP(2-) + phosphate in the intracellular. dCDP nucleotidohydrolase (EC 3.6.1.12, 3.6.1.15, 3.6.1.19, 3.6.1.6, 3.6.1.9), encoded by GDI_3461.
- uridine + phosphate ⇌ uracil + alpha-D-ribose 1-phosphate(2-) in the intracellular. Uridine:phosphate alpha-D-ribosyltransferase (EC 2.4.2.2, 2.4.2.3), encoded by GDI_2696 or MetaCyc_GJPS_2737_MONOMER.
- H(+) + (Z)-3-ureidoacrylate peracid + flavin mononucleotide ⇌ uracil + FMNH2 + dioxygen in the intracellular. uracil,FMNH2:oxygen oxidoreductase (uracil hydroxylating, ring-opening) (EC 1.14.99.46), encoded by GDI_1244.
- H2O + UMP(2-) ⇌ uridine + phosphate in the intracellular. Uridine 5'-monophosphate phosphohydrolase (EC 3.1.3.1, 3.1.3.2, 3.1.3.25, 3.1.3.31, 3.1.3.5, 3.1.4.16), encoded by GDI_1984.
- H(+) + uridine + GTP ⇌ H(+) + GDP(2-) + UMP(2-) in the intracellular. GTP:uridine 5'-phosphotransferase (EC 2.7.1.48), no gene assigned.
- H(+) + cytidine + GTP ⇌ H(+) + GDP(2-) + CMP in the intracellular. GTP:cytidine 5'-phosphotransferase (EC 2.7.1.-, 2.7.1.48), no gene assigned.
- H2O + UDP-D-glucose(2-) ⇌ 2 H(+) + UMP(2-) + alpha-D-glucose 1-phosphate(2-) in the intracellular. UDP-glucose glucophosphohydrolase (EC 3.6.1.45, 3.6.1.8, 3.6.1.9), encoded by GDI_2259.
- H(+) + ADP + UMP(2-) ⇌ uridine + ATP in the intracellular. ATP:uridine 5'-phosphotransferase (EC 2.7.1.48), no gene assigned.
- UDP + H2O ⇌ H(+) + UMP(2-) + phosphate in the intracellular. UDP phosphohydrolase (EC 3.1.3.31, 3.6.1.15, 3.6.1.22, 3.6.1.42, 3.6.1.5, 3.6.1.6, 3.6.1.9, 3.6.4.9), no gene assigned.
- H2O + CMP ⇌ cytidine + phosphate in the intracellular. Cytidine-5'-monophosphate phosphohydrolase (EC 3.1.3.1, 3.1.3.2, 3.1.3.5), encoded by GDI_1984.
- H(+) + CMP + ADP ⇌ ATP + cytidine in the intracellular. ATP:cytidine 5'-phosphotransferase (EC 2.7.1.-, 2.7.1.48, 2.7.1.76), no gene assigned.
- H(+) + CDP + ATP ⇌ CTP(3-) + ADP in the intracellular. ATP:CDP phosphotransferase (EC 2.7.4.3, 2.7.4.6), encoded by GDI_2014 or MetaCyc_GJPS_2051_MONOMER.
- H2O + CTP(3-) ⇌ H(+) + CDP + phosphate in the intracellular. CTP phosphohydrolase (EC 3.1.3.2, 3.1.3.8, 3.1.4.16, 3.1.4.37, 3.6.1.15, 3.6.1.28, 3.6.1.3, 3.6.1.5, 3.6.1.6, 3.6.1.9, 3.6.3.44, 3.6.4.1, 3.6.4.12, 3.6.4.13, 3.6.4.2, 3.6.4.8, 3.6.4.9), no gene assigned.
- CDP + ADP ⇌ ATP + CMP in the intracellular. ATP:CMP phosphotransferase (EC 2.7.4.14, 2.7.4.25, 2.7.4.3), encoded by GDI_3461 or MetaCyc_GJPS_3520_MONOMER.
- H2O + CDP ⇌ H(+) + CMP + phosphate in the intracellular. CDP phosphohydrolase (EC 3.1.3.2, 3.1.3.31, 3.1.4.16, 3.1.4.37, 3.6.1.15, 3.6.1.5, 3.6.1.6, 3.6.1.9, 3.6.4.9), no gene assigned.

Genes: GDI_1823, GDI_1824, GDI_2151, GDI_3461, MetaCyc_GJPS_2190_MONOMER, MetaCyc_GJPS_3520_MONOMER, GDI_0868, MetaCyc_GJPS_879_MONOMER, GDI_3338, GDI_3339, MetaCyc_GJPS_3397_MONOMER, MetaCyc_GJPS_3398_MONOMER, GDI_0049, MetaCyc_GJPS_49_MONOMER, GDI_0048, GDI_3263, MetaCyc_GJPS_48_MONOMER, MetaCyc_GJPS_3322_MONOMER, GDI_0862, MetaCyc_GJPS_873_MONOMER, GDI_1828, MetaCyc_GJPS_1862_MONOMER, GDI_1371, GDI_2157, GDI_3380, GDI_3409, GDI_3410, GDI_2014, MetaCyc_GJPS_2051_MONOMER, GDI_1443, GDI_1930, MetaCyc_GJPS_1967_MONOMER, GDI_3345, MetaCyc_GJPS_3404_MONOMER, GDI_1984, GDI_2696, MetaCyc_GJPS_2737_MONOMER, GDI_2004, GDI_2717, MetaCyc_GJPS_2758_MONOMER, GDI_2974, MetaCyc_GJPS_1324_MONOMER, MetaCyc_GJPS_1449_MONOMER, MetaCyc_GJPS_3021_MONOMER, GDI_3632, GDI_0711, GDI_3155, MetaCyc_GJPS_721_MONOMER, MetaCyc_GJPS_3209_MONOMER, MetaCyc_GJPS_1857_MONOMER, MetaCyc_GJPS_1858_MONOMER, MetaCyc_GJPS_1467_MONOMER, GDI_1772, GDI_1799, GDI_2395, GDI_2964, GDI_3021, GDI_3318, GDI_3468, GDI_3537, GDI_1798, MetaCyc_GJPS_1832_MONOMER, GDI_1329, MetaCyc_GJPS_1352_MONOMER, GDI_2259, GDI_1377, MetaCyc_GJPS_1800_MONOMER, GDI_1244, GDI_3485, GDI_1393, MetaCyc_GJPS_1527_MONOMER

Subsystem: Pyrimidine metabolism